Lysine biosynthesis in Lactobacillus gasseri
Subsystem of Lactobacillus gasseri 224-1 (Tjmoutinho/Lactobacillus), a genome-scale metabolic model of Lactobacillus gasseri. It holds 3 reactions.
The model file names no subsystems; reactions are grouped by the subsystem or pathway that their identifiers have in BiGG, VMH, KEGG or MetaCyc, so a group may be only a fragment of its pathway.

1. rxn03012, EC 3.5.99.-
   L-2-Amino-6-oxopimelate -> H2O + H+ + tetrahydrodipicolinate  (cytosol)

2. UDP-N-acetylmuramoyl-L-alanyl-D-glutamate:(L)-meso-2,6-diaminoheptanedioate gamma-ligase (ADP-forming), EC 6.3.2.13
   ATP + meso-2,6-Diaminopimelate + UDP-N-acetylmuramoyl-L-alanyl-D-glutamate -> ADP + Phosphate + H+ + UDP-N-acetylmuramoyl-L-alanyl-D-gamma-glutamyl-meso-2-6-diaminopimelate  (cytosol)

3. UDP-N-acetylmuramoyl-L-alanyl-D-glutamyl-meso-2,6-diaminoheptanedioate:D-alanyl-D-alanine ligase(ADP-forming), EC 6.3.2.10, 6.3.2.15
   ATP + Ala-Ala + UDP-N-acetylmuramoyl-L-alanyl-D-gamma-glutamyl-meso-2-6-diaminopimelate -> ADP + Phosphate + H+ + UDP-N-acetylmuramoyl-L-alanyl-D-glutamyl-6-carboxy-L-lysyl-D-alanyl- D-alanine  (cytosol)